(R)-cysteate degradation in an organism or community that the file does not name
Subsystem of L_lactis_NZ9000 (DriesClose/Validation-PaRMMoSaHN), a genome-scale metabolic model of an organism or community that the file does not name. It holds 7 reactions and 3 genes.

- 2-Oxoglutarate + L-Aspartate <=> L-Glutamate + Oxaloacetate in the cytosol. L-Aspartate:2-oxoglutarate aminotransferase (EC 2.6.1.1), encoded by KDHFCO_00365 or KDHFCO_00920 or KDHFCO_10455. KEGG R00355; MetaNetX MNXR96079.
- 2-Oxoglutarate + L-Phenylalanine <=> L-Glutamate + Phenylpyruvate in the cytosol. L-Phenylalanine:2-oxoglutarate aminotransferase (EC 2.6.1.1, 2.6.1.57, 2.6.1.27), encoded by KDHFCO_00365 or KDHFCO_00920 or KDHFCO_10455. MetaNetX MNXR102631.
- 2-Oxoglutarate + L-Tyrosine <=> L-Glutamate + p-hydroxyphenylpyruvate in the cytosol. L-Tyrosine:2-oxoglutarate aminotransferase (EC 2.6.1.1), encoded by KDHFCO_00365 or KDHFCO_00920 or KDHFCO_10455. KEGG R00734; MetaNetX MNXR105000.
- 2-Oxoglutarate + L-Cysteine <=> L-Glutamate + Mercaptopyruvate in the cytosol. L-Cysteine:2-oxoglutarate aminotransferase (EC 2.6.1.1), encoded by KDHFCO_00365 or KDHFCO_00920 or KDHFCO_10455. KEGG R00895, R00896; MetaNetX MNXR96990.
- 2-Oxoglutarate + L-Cysteate <=> L-Glutamate + 3-Sulfopyruvate in the cytosol. L-Cysteate:2-oxoglutarate aminotransferase (EC 2.6.1.1), encoded by KDHFCO_00365 or KDHFCO_00920 or KDHFCO_10455. KEGG R02433; MetaNetX MNXR95161.
- 2-Oxoglutarate + 3-Sulfinoalanine <=> L-Glutamate + 3-Sulfinopyruvate in the cytosol. 3-Sulfino-L-alanine:2-oxoglutarate aminotransferase (EC 2.6.1.1), encoded by KDHFCO_00365 or KDHFCO_00920 or KDHFCO_10455. KEGG R02619; MetaNetX MNXR107620.
- 2-Oxoglutarate + (2S,4R)-2-amino-4-hydroxypentanedioate <=> L-Glutamate + (2R)-2-hydroxy-4-oxopentanedioate in the cytosol. L-erythro-4-Hydroxyglutamate:2-oxoglutarate aminotransferase (EC 2.6.1.1), encoded by KDHFCO_00365 or KDHFCO_00920 or KDHFCO_10455.

Genes: KDHFCO_00365, KDHFCO_00920, KDHFCO_10455